Folate biosynthesis in Rickettsia felis (strain ATCC VR-1525 / URRWXCal2)
Subsystem of Path2Models BMID000000141066, a genome-scale metabolic model of Rickettsia felis (strain ATCC VR-1525 / URRWXCal2). It holds 20 reactions and 8 genes.
The model assigns no subsystems; reactions are grouped by the KEGG pathway of their KEGG reaction, so a group may be only a fragment of its pathway. Arrows are two-way because the pipeline did not curate directions.

reaction | equation | compartment | EC | gene rule | PMID
MNXR14999_i: dihydrofolate:NAD+ oxidoreductase | H(+) + NADH(2-) + folate <-> dihydrofolate(2-) + NAD(+) | intracellular | 1.5.1.3 | RF_0037 or RF_0038 | -
MNXR14705_i: 5,6,7,8-tetrahydrofolate:NAD+ oxidoreductase | H(+) + NADH(2-) + dihydrofolate(2-) <-> (6S)-5,6,7,8-tetrahydrofolate + NAD(+) | intracellular | 1.5.1.3 | RF_0037 or RF_0038 | -
MNXR14706_i: 5,6,7,8-tetrahydrofolate:NAD+ oxidoreductase | 2 H(+) + 2 NADH(2-) + folate <-> (6S)-5,6,7,8-tetrahydrofolate + 2 NAD(+) | intracellular | 1.5.1.3 | RF_0037 or RF_0038 | -
MNXR1561_i: 5,6,7,8-tetrahydrofolate:NADP+ oxidoreductase | H(+) + dihydrofolate(2-) + NADPH <-> NADP(+) + (6S)-5,6,7,8-tetrahydrofolate | intracellular | 1.5.1.3 | RF_0037 or RF_0038 | -
MNXR2269_i: dihydrofolate:NADP+ oxidoreductase | H(+) + NADPH + folate <-> dihydrofolate(2-) + NADP(+) | intracellular | 1.5.1.3 | RF_0037 or RF_0038 | -
MNXR32670_i: 7,8-dihydropteroate:L-glutamate ligase (ADP-forming) | H(+) + dihydrofolate(2-) + ADP + phosphate <-> ATP + L-glutamate + 7,8-dihydropteroate | intracellular | 6.3.2.12, 6.3.2.17 | RF_0740 | -
MNXR55231_i: 2-amino-4-hydroxy-6-hydroxymethyl-7,8-dihydropteridine-diphosphate:4-aminobenzoate 2-amino-4-hydroxydihydropteridine-6-methenyltransferase | 2-Amino-4-hydroxy-6-hydroxymethyl-7,8-dihydropteridine diphosphate + 4-aminobenzoate <-> diphosphate(3-) + 7,8-dihydropteroate | intracellular | 2.5.1.15 | RF_0039 | -
MNXR1587_i: 2-amino-4-hydroxy-6-hydroxymethyl-7,8-dihydropteridine:4-aminobenzoate 2-amino-4-hydroxydihydropteridine-6-methenyltransferase | H2O + 7,8-dihydropteroate <-> 4-aminobenzoate + 2-amino-6-(hydroxymethyl)-7,8-dihydropteridin-4-ol | intracellular | 2.5.1.15 | RF_0039 | -
MNXR55638_i: ATP:2-amino-4-hydroxy-6-hydroxymethyl-7,8-dihydropteridine 6'-pyrophosphotransferase | H(+) + 2-Amino-4-hydroxy-6-hydroxymethyl-7,8-dihydropteridine diphosphate + AMP <-> ATP + 2-amino-6-(hydroxymethyl)-7,8-dihydropteridin-4-ol | intracellular | 2.7.6.3 | RF_0039 | -
MNXR36005_i: Tetrahydrofolyl-[Glu](n):L-glutamate gamma-ligase (ADP-forming) | Tetrahydrofolyl-[Glu](n) + ATP + L-glutamate <-> Tetrahydrofolyl-[Glu](n) + ADP + phosphate | intracellular | 6.3.2.17 | RF_0740 | -
MNXR55940_i: Tetrahydrofolate:L-glutamate gamma-ligase (ADP-forming) | ATP + (6S)-5,6,7,8-tetrahydrofolate + L-glutamate <-> a tetrahydrofolate-glutamate + ADP + phosphate | intracellular | 6.3.2.17 | RF_0740 | -
MNXR14707_i: 5,6,7,8-tetrahydrofolate:NADP+ oxidoreductase | 2 H(+) + 2 NADPH + folate <-> 2 NADP(+) + (6S)-5,6,7,8-tetrahydrofolate | intracellular | 1.5.1.3 | RF_0037 or RF_0038 | -
MNXR8748_i: 7-aminomethyl-7-carbaguanine:NADP+ oxidoreductase | 3 H(+) + 7-cyano-7-deazaguanine + 2 NADPH <-> 7-ammoniomethyl-7-deazaguanine + 2 NADP(+) | intracellular | 1.7.1.13 | RF_0057 | -
MNXR59148_i: GTP 8,9-hydrolase | H(+) + H2O + GTP <-> Formamidopyrimidine nucleoside triphosphate | intracellular | 3.5.4.16 | RF_0599 | -
MNXR59764_i: formamidopyrimidine nucleoside triphosphate amidohydrolase | H2O + Formamidopyrimidine nucleoside triphosphate <-> 2 H(+) + formate + triaminopyrimidine triphosphate | intracellular | 3.5.4.16 | RF_0599 | -
MNXR59765_i: 2,5-Diaminopyrimidine nucleoside triphosphate mutase | H(+) + triaminopyrimidine triphosphate <-> 2,5-Diamino-6-(5'-triphosphoryl-3',4'-trihydroxy-2'-oxopentyl)- amino-4-oxopyrimidine | intracellular | 3.5.4.16 | RF_0599 | -
MNXR59688_i: 2-Amino-4-hydroxy-6-(erythro-1,2,3-trihydroxypropyl) dihydropteridine triphosphate hydrolase | H(+) + H2O + 7,8-dihydroneopterin 3'-triphosphate(4-) <-> 2,5-Diamino-6-(5'-triphosphoryl-3',4'-trihydroxy-2'-oxopentyl)- amino-4-oxopyrimidine | intracellular | 3.5.4.16 | RF_0599 | -
MNXR19155_i: 7-carboxy-7-carbaguanine:ammonia ligase (ADP-forming) | H(+) + H2O + 7-cyano-7-deazaguanine + ADP + phosphate <-> NH4(+) + ATP + 7-carboxy-7-deazaguanine | intracellular | 6.3.4.20 | RF_0217 | -
MNXR4511_i: 2-amino-4-hydroxy-6-(erythro-1,2,3-trihydroxypropyl) dihydropteridine triphosphate lyase | H(+) + triphosphate(4-) + 6-pyruvoyl-5,6,7,8-tetrahydropterin <-> H(+) + 7,8-dihydroneopterin 3'-triphosphate(4-) | intracellular | 4.2.3.12 | RF_1094 | -
MNXR19140_i: 7,8-dihydroneopterin 3'-triphosphate acetaldehyde-lyase (6-carboxy-5,6,7,8-tetrahydropterin and triphosphate-forming) | H(+) + H2O + 7,8-dihydroneopterin 3'-triphosphate(4-) <-> 2 H(+) + 6-carboxy-5,6,7,8-tetrahydropterin + triphosphate(4-) + acetaldehyde | intracellular | 4.1.2.50 | RF_1094 | -